Lactobacillus plantarum strain Nizo2457 (Tjmoutinho/Lactobacillus): Glycolysis / Gluconeogenesis
Organism: Lactiplantibacillus plantarum
22 reactions and 42 genes.
The model file names no subsystems; reactions are grouped by the subsystem or pathway that their identifiers have in BiGG, VMH, KEGG or MetaCyc, so a group may be only a fragment of its pathway.

reaction | equation | compartment | EC | gene rule | PMID
ATP:oxaloacetate carboxy-lyase (transphosphorylating;phosphoenolpyruvate-forming) | ATP + Oxaloacetate → ADP + CO2 + Phosphoenolpyruvate | cytosol | 4.1.1.49 | 1590_._239_._peg_._1698 | -
ITP:oxaloacetate carboxy-lyase (adding ITP; phosphoenolpyruvate-forming) | Oxaloacetate + ITP ⇌ CO2 + Phosphoenolpyruvate + IDP | cytosol | 4.1.1.32 | 1590_._239_._peg_._177 | -
ATP:pyruvate 2-O-phosphotransferase | ATP + Pyruvate ⇌ ADP + Phosphoenolpyruvate + H+ | cytosol | 2.7.1.40 | 1590_._239_._peg_._1471 | -
2-phospho-D-glycerate hydro-lyase (phosphoenolpyruvate-forming) | 2-Phospho-D-glycerate ⇌ H2O + Phosphoenolpyruvate | cytosol | 4.2.1.11 | 1590_._239_._peg_._1450 or 1590_._239_._peg_._3155 | -
Salicin 6-phosphate glucohydrolase | H2O + Salicin-6P → beta-D-Glucose 6-phosphate + Saligenin | cytosol | 3.2.1.86 | (1590_._239_._peg_._2248 or 1590_._239_._peg_._2462 or 1590_._239_._peg_._2463 or 1590_._239_._peg_._2716 or 1590_._239_._peg_._3261 or 1590_._239_._peg_._340 or 1590_._239_._peg_._575 or 1590_._239_._peg_._576 or 1590_._239_._peg_._579 or 1590_._239_._peg_._834) or (1590_._239_._peg_._2248 or 1590_._239_._peg_._2462 or 1590_._239_._peg_._2463 or 1590_._239_._peg_._2716 or 1590_._239_._peg_._3261 or 1590_._239_._peg_._340 or 1590_._239_._peg_._575 or 1590_._239_._peg_._576 or 1590_._239_._peg_._579 or 1590_._239_._peg_._834) | -
beta-D-Glucose 6-phosphate ketol-isomerase | beta-D-Glucose 6-phosphate ⇌ D-fructose-6-phosphate | cytosol | 5.3.1.9 | 1590_._239_._peg_._528 | -
ATP:beta-D-glucose 6-phosphotransferase | ATP + beta-D-Glucose ⇌ ADP + H+ + beta-D-Glucose 6-phosphate | cytosol | 2.7.1.1, 2.7.1.2 | 1590_._239_._peg_._214 | -
alpha-D-Glucose 6-phosphate ketol-isomerase | D-glucose-6-phosphate ⇌ beta-D-Glucose 6-phosphate | cytosol | 5.1.3.15, 5.3.1.9 | 1590_._239_._peg_._528 | -
D-Glyceraldehyde-3-phosphate:NAD+ oxidoreductase(phosphorylating) | NAD + Phosphate + Glyceraldehyde3-phosphate ⇌ NADH + H+ + 1,3-Bisphospho-D-glycerate | cytosol | 1.2.1.12, 1.2.1.59 | 1590_._239_._peg_._3152 | -
ATP:3-phospho-D-glycerate 1-phosphotransferase | ATP + 3-Phosphoglycerate ⇌ ADP + 1,3-Bisphospho-D-glycerate | cytosol | 2.7.2.3 | 1590_._239_._peg_._3153 | -
GTP:oxaloacetate carboxy-lyase (adding GTP;phosphoenolpyruvate-forming) | Oxaloacetate + GTP → CO2 + GDP + Phosphoenolpyruvate | cytosol | 4.1.1.32 | 1590_._239_._peg_._177 | -
(S)-Lactate:NAD+ oxidoreductase | NAD + L-Lactate ⇌ NADH + Pyruvate + H+ | cytosol | 1.1.1.27 | (1590_._239_._peg_._1064 or 1590_._239_._peg_._1518 or 1590_._239_._peg_._2108 or 1590_._239_._peg_._2891 or 1590_._239_._peg_._450) or (1590_._239_._peg_._1064 or 1590_._239_._peg_._1518 or 1590_._239_._peg_._2108 or 1590_._239_._peg_._2891 or 1590_._239_._peg_._450) | -
pyruvate:thiamin diphosphate acetaldehydetransferase (decarboxylating) | Pyruvate + TPP + H+ → CO2 + 2-Hydroxyethyl-ThPP | cytosol | 1.2.4.1, 2.2.1.6, 4.1.1.1 | 1590_._239_._peg_._2965 or (1590_._239_._peg_._1259 and 1590_._239_._peg_._1260) | -
2-(alpha-Hydroxyethyl)thiamine diphosphate:lipoamide | Lipoamide + 2-Hydroxyethyl-ThPP ⇌ TPP + S-Acetyldihydrolipoamide | cytosol | 1.2.4.1 | 1590_._239_._peg_._1259 and 1590_._239_._peg_._1260 | -
acetyl-CoA:enzyme N6-(dihydrolipoyl)lysine S-acetyltransferase | Acetyl-CoA + Dihydrolipoamide ⇌ CoA + S-Acetyldihydrolipoamide | cytosol | 2.3.1.12 | 1590_._239_._peg_._1261 | -
D-glyceraldehyde-3-phosphate aldose-ketose-isomerase | Glyceraldehyde3-phosphate ⇌ Glycerone-phosphate | cytosol | 5.3.1.1 | 1590_._239_._peg_._3154 | -
Arbutin 6-phosphate glucohydrolase | H2O + Arbutin-6P → Quinol + beta-D-Glucose 6-phosphate | cytosol | 3.2.1.86 | (1590_._239_._peg_._2248 or 1590_._239_._peg_._2462 or 1590_._239_._peg_._2463 or 1590_._239_._peg_._2716 or 1590_._239_._peg_._3261 or 1590_._239_._peg_._340 or 1590_._239_._peg_._575 or 1590_._239_._peg_._576 or 1590_._239_._peg_._579 or 1590_._239_._peg_._834) or (1590_._239_._peg_._2248 or 1590_._239_._peg_._2462 or 1590_._239_._peg_._2463 or 1590_._239_._peg_._2716 or 1590_._239_._peg_._3261 or 1590_._239_._peg_._340 or 1590_._239_._peg_._575 or 1590_._239_._peg_._576 or 1590_._239_._peg_._579 or 1590_._239_._peg_._834) | -
2-Phospho-D-glycerate 2,3-phosphomutase | 2-Phospho-D-glycerate ⇌ 3-Phosphoglycerate | cytosol | 5.4.2.1, 5.4.2.11, 5.4.2.12 | 1590_._239_._peg_._2749 or 1590_._239_._peg_._943 | -
Ethanol:NAD+ oxidoreductase | NAD + Ethanol ⇌ NADH + H+ + Acetaldehyde | cytosol | 1.1.1.1, 1.1.1.71 | (1590_._239_._peg_._133 or 1590_._239_._peg_._1795 or 1590_._239_._peg_._1880 or 1590_._239_._peg_._2212 or 1590_._239_._peg_._2371) or (1590_._239_._peg_._133 or 1590_._239_._peg_._1795 or 1590_._239_._peg_._1880 or 1590_._239_._peg_._2212 or 1590_._239_._peg_._2371) | -
Acetaldehyde:NAD+ oxidoreductase | H2O + NAD + Acetaldehyde → NADH + Acetate + 2 H+ | cytosol | 1.2.1.3, 1.2.1.5 | 1590_._239_._peg_._1943 | -
alpha-D-Glucose 1-phosphate 1,6-phosphomutase | Glucose-1-phosphate ⇌ D-glucose-6-phosphate | cytosol | 5.4.2.2, 5.4.2.5 | 1590_._239_._peg_._3131 or (1590_._239_._peg_._1930 or 1590_._239_._peg_._1957) | -
D-glucose 1-epimerase | D-Glucose ⇌ beta-D-Glucose | cytosol | 5.1.3.3 | 1590_._239_._peg_._3185 or 1590_._239_._peg_._597 | -

Genes: 1590_._239_._peg_._1698, 1590_._239_._peg_._1259, 1590_._239_._peg_._1260, 1590_._239_._peg_._177, 1590_._239_._peg_._1471, 1590_._239_._peg_._2248, 1590_._239_._peg_._2462, 1590_._239_._peg_._2463, 1590_._239_._peg_._2716, 1590_._239_._peg_._3261, 1590_._239_._peg_._340, 1590_._239_._peg_._575, 1590_._239_._peg_._576, 1590_._239_._peg_._579, 1590_._239_._peg_._834, 1590_._239_._peg_._3152, 1590_._239_._peg_._1943, 1590_._239_._peg_._528, 1590_._239_._peg_._1064, 1590_._239_._peg_._1518, 1590_._239_._peg_._2108, 1590_._239_._peg_._2891, 1590_._239_._peg_._450, 1590_._239_._peg_._3154, 1590_._239_._peg_._1261, 1590_._239_._peg_._214, 1590_._239_._peg_._3153, 1590_._239_._peg_._2749, 1590_._239_._peg_._943, 1590_._239_._peg_._133, 1590_._239_._peg_._1795, 1590_._239_._peg_._1880, 1590_._239_._peg_._2212, 1590_._239_._peg_._2371, 1590_._239_._peg_._2965, 1590_._239_._peg_._1450, 1590_._239_._peg_._3155, 1590_._239_._peg_._3131, 1590_._239_._peg_._1930, 1590_._239_._peg_._1957, 1590_._239_._peg_._3185, 1590_._239_._peg_._597